Pantothenate and CoA biosynthesis in Archaeoglobus profundus (strain DSM 5631 / JCM 9629 / NBRC 100127 / Av18)
Subsystem of Path2Models BMID000000141440, a genome-scale metabolic model of Archaeoglobus profundus (strain DSM 5631 / JCM 9629 / NBRC 100127 / Av18). It holds 14 reactions and 19 genes.
The model assigns no subsystems; reactions are grouped by the KEGG pathway of their KEGG reaction, so a group may be only a fragment of its pathway. Arrows are two-way because the pipeline did not curate directions.

- H(+) + 2 pyruvate ⇌ CO(2) + 2-acetyllactate in the intracellular. pyruvate:pyruvate acetaldehydetransferase (decarboxylating) (EC 2.2.1.6, 4.1.3.18), encoded by ARCPR_RS00850 or ilvN or MetaCyc_GJI1_176_MONOMER or MetaCyc_GJI1_177_MONOMER.
- H(+) + 2-acetyllactate + NADPH ⇌ NADP(+) + 2,3-dihydroxy-3-methylbutanoate in the intracellular. 2,3-Dihydroxy-3-methylbutanoate:NADP+ oxidoreductase (isomerizing) (EC 1.1.1.86), encoded by ilvC or MetaCyc_GJI1_359_MONOMER.
- 2,3-dihydroxy-3-methylbutanoate ⇌ H2O + 3-methyl-2-oxobutanoate in the intracellular. 2,3-Dihydroxy-3-methylbutanoate hydro-lyase (EC 4.2.1.9), encoded by ilvD or MetaCyc_GJI1_1508_MONOMER.
- 3-methyl-2-oxobutanoate + L-glutamate ⇌ L-valine zwitterion + 2-oxoglutarate in the intracellular. L-Valine:2-oxoglutarate aminotransferase (EC 2.6.1.42, 2.6.1.6), encoded by ilvE or MetaCyc_GJI1_282_MONOMER.
- H(+) + NADPH + 2-dehydropantoate ⇌ NADP(+) + (R)-pantoate in the intracellular. (R)-Pantoate:NADP+ 2-oxidoreductase (EC 1.1.1.169), encoded by ARCPR_RS00525 or MetaCyc_GJI1_110_MONOMER.
- H(+) + (R)-4-phosphonatopantoate + ADP ⇌ ATP + (R)-pantoate in the intracellular. ATP:(R)-pantoate 4-phosphotransferase (EC 2.7.1.169), encoded by ARCPR_RS02165.
- H(+) + N-[(R)-4-phosphonatopantothenoyl]-L-cysteinate ⇌ CO(2) + D-pantetheine 4'-phosphate in the intracellular. N-[(R)-4'-Phosphopantothenoyl]-L-cysteine carboxy-lyase (EC 4.1.1.36), encoded by coaBC or MetaCyc_GJI1_442_MONOMER.
- H(+) + ATP + D-pantetheine 4'-phosphate ⇌ diphosphate(3-) + 3'-dephospho-CoA(2-) in the intracellular. ATP:pantetheine-4'-phosphate adenylyltransferase (EC 2.7.7.3), encoded by ARCPR_RS08675 or MetaCyc_GJI1_1790_MONOMER.
- H2O + 3'-dephospho-CoA(2-) ⇌ 2 H(+) + AMP + D-pantetheine 4'-phosphate in the intracellular. Dephospho-CoA nucleotidohydrolase (EC 3.6.1.9), encoded by ARCPR_RS08675.
- H(+) + CoA + ADP ⇌ ATP + 3'-dephospho-CoA(2-) in the intracellular. ATP:dephospho-CoA 3'-phosphotransferase (EC 2.7.1.24), encoded by MetaCyc_GJI1_442_MONOMER.
- H(+) + diphosphate(3-) + AMP + N-[(R)-4-phosphonatopantothenoyl]-L-cysteinate ⇌ ATP + (R)-4'-phosphopantothenate + L-cysteine zwitterion in the intracellular. (R)-4'-Phosphopantothenate:L-cysteine ligase (EC 6.3.2.5), encoded by coaBC.
- (R)-4'-phosphopantothenate + L-cysteine zwitterion + CTP(3-) ⇌ H(+) + diphosphate(3-) + CMP + N-[(R)-4-phosphonatopantothenoyl]-L-cysteinate in the intracellular. (R)-4'-Phosphopantothenate:L-cysteine ligase (EC 6.3.2.5), encoded by coaBC or MetaCyc_GJI1_442_MONOMER.
- H(+) + diphosphate(3-) + AMP + (R)-4'-phosphopantothenate ⇌ beta-alanine zwitterion + (R)-4-phosphonatopantoate + ATP in the intracellular. (R)-4-phosphopantoate:beta-alanine ligase (AMP-forming) (EC 6.3.2.36), encoded by ARCPR_RS01440.
- H2O + 5,6-dihydrouracil ⇌ H(+) + N-carbamoyl-beta-alaninate in the intracellular. 5,6-Dihydrouracil amidohydrolase (EC 3.5.2.2), encoded by MetaCyc_GJI1_1455_MONOMER.

Genes: ilvE, MetaCyc_GJI1_282_MONOMER, ilvD, MetaCyc_GJI1_1508_MONOMER, ARCPR_RS00850, ilvN, MetaCyc_GJI1_176_MONOMER, MetaCyc_GJI1_177_MONOMER, coaBC, MetaCyc_GJI1_442_MONOMER, ARCPR_RS00525, MetaCyc_GJI1_110_MONOMER, ilvC, MetaCyc_GJI1_359_MONOMER, ARCPR_RS08675, MetaCyc_GJI1_1790_MONOMER, ARCPR_RS01440, ARCPR_RS02165, MetaCyc_GJI1_1455_MONOMER